# Butanoate metabolism - Sulfitobacter sp. DSM 110093
KEGG pathway sulm00650
Organism: Sulfitobacter sp. DSM 110093 (Prokaryotes > Bacteria > Alphaproteobacteria > Rhodobacterales)
Projected from a reference pathway through KEGG orthologs, so not all of it need apply to this organism.
Only part of this genome's gene assignments is listed here.
Class: Metabolism > Carbohydrate metabolism

## Reactions
* Acetoacetate <=> (R)-3-Hydroxybutanoate. (R)-3-Hydroxybutanoate + NAD+ <=> Acetoacetate + NADH + H+ (R01361, EC 1.1.1.30). Catalysed by 3-hydroxybutyrate dehydrogenase: bdhA_1 (DSM110093_01458).
* Acetoacetate <=> Acetoacetyl-CoA. Succinyl-CoA + Acetoacetate <=> Succinate + Acetoacetyl-CoA (R00410, EC 2.8.3.5). Catalysed by 3-oxoacid CoA-transferase subunit B: scoB (DSM110093_00884).
* Pyruvate => (S)-2-Acetolactate. (S)-2-Acetolactate + CO2 <=> 2 Pyruvate (R00226, EC 2.2.1.6). Catalysed by acetolactate synthase I/III small subunit: ilvH (DSM110093_01298).
* Poly-beta-hydroxybutyrate <=> (R)-3-((R)-3-Hydroxybutanoyloxy)butanoate. Poly-beta-hydroxybutyrate + H2O <=> Poly[(R)-3-hydroxybutanoate]x + (R)-3-((R)-3-Hydroxybutanoyloxy)butanoate (R05118, EC 3.1.1.75). Catalysed by poly(3-hydroxybutyrate) depolymerase: DSM110093_01026.
